One subsystem of MEint4252_SEED_model (celawson87/reverseEcology), a genome-scale metabolic model of an organism or community that the file does not name: 24 reactions and 11 genes.
The model file names no subsystems; reactions are grouped by the subsystem or pathway that their identifiers have in BiGG, VMH, KEGG or MetaCyc, so a group may be only a fragment of its pathway.

1. Hexadecanoyl-[acyl-carrier protein]:malonyl-CoA, EC 1.3.1.9
   H+ + NADH + (2E)-Hexadecenoyl-[acp] => hexadecanoyl-acp + NAD  (cytosol_0)
   Genes: kb|g.261699.CDS.90

2. hexadecanoyl-ACP:[acyl-carrier-protein] transferase, EC 2.3.1.2
   hexadecanoyl-acp + CoA <=> Palmitoyl-CoA + ACP  (cytosol_0)
   Genes: kb|g.261699.CDS.1108

3. malonyl-ACP:[acyl-carrier-protein] transferase, EC 2.3.1.39
   ACP + Malonyl-CoA <=> Malonyl-acyl-carrierprotein- + CoA  (cytosol_0)
   Genes: kb|g.261699.CDS.1108

4. butyryl-[acyl-carrier protein]:malonyl-[acyl-carrier-protein], EC 2.3.1.86
   Butyryl-ACP + H+ + Malonyl-acyl-carrierprotein- => ACP + CO2 + 3-Oxohexanoyl-[acp]  (cytosol_0)
   Genes: kb|g.261699.CDS.1107 and kb|g.261699.CDS.1105

5. (3R)-3-Hydroxyhexanoyl-[acyl-carrier-protein]:NADP+ oxidoreductase, EC 2.3.1.86
   NADP + D-3-Hydroxyhexanoyl-[acp] <=> H+ + 3-Oxohexanoyl-[acp] + NADPH  (cytosol_0)
   Genes: kb|g.261699.CDS.237 or kb|g.261699.CDS.99 or kb|g.261699.CDS.96 or kb|g.261699.CDS.687 or kb|g.261699.CDS.89 or kb|g.261699.CDS.1037 or kb|g.261699.CDS.1033

6. acetyl-CoA:[acyl-carrier-protein] S-acetyltransferase, EC 2.3.1.86
   ACP + Acetyl-CoA <=> CoA + Acetyl-ACP  (cytosol_0)
   Genes: kb|g.261699.CDS.1107 and kb|g.261699.CDS.1105

7. Acyl-[acyl-carrier-protein]:malonyl-[acyl-carrier-protein], EC 2.3.1.86
   H+ + Malonyl-acyl-carrierprotein- + Acetyl-ACP => ACP + CO2 + Acetoacetyl-ACP  (cytosol_0)
   Genes: kb|g.261699.CDS.1107 and kb|g.261699.CDS.1105

8. (3R)-3-Hydroxybutanoyl-[acyl-carrier protein]:NADP+ oxidoreductase, EC 2.3.1.86
   NADP + (R)-3-Hydroxybutanoyl-[acyl-carrier protein] <=> H+ + Acetoacetyl-ACP + NADPH  (cytosol_0)
   Genes: kb|g.261699.CDS.237 or kb|g.261699.CDS.99 or kb|g.261699.CDS.96 or kb|g.261699.CDS.687 or kb|g.261699.CDS.89 or kb|g.261699.CDS.1037 or kb|g.261699.CDS.1033

9. hexanoyl-[acyl-carrier protein]:malonyl-[acyl-carrier-protein], EC 2.3.1.86
   H+ + Hexanoyl-ACP + Malonyl-acyl-carrierprotein- => ACP + CO2 + 3-oxooctanoyl-acp  (cytosol_0)
   Genes: kb|g.261699.CDS.1107 and kb|g.261699.CDS.1105

10. (3R)-3-Hydroxyoctanoyl-[acyl-carrier-protein]:NADP+ oxidoreductase, EC 2.3.1.86
   (R)-3-Hydroxyoctanoyl-[acyl-carrier protein] + NADP <=> H+ + 3-oxooctanoyl-acp + NADPH  (cytosol_0)
   Genes: kb|g.261699.CDS.237 or kb|g.261699.CDS.99 or kb|g.261699.CDS.96 or kb|g.261699.CDS.687 or kb|g.261699.CDS.89 or kb|g.261699.CDS.1037 or kb|g.261699.CDS.1033

11. dodecanoyl-[acyl-carrier-protein]:malonyl-[acyl-carrier-protein], EC 2.3.1.86
   H+ + Malonyl-acyl-carrierprotein- + Dodecanoyl-ACP => ACP + CO2 + 3-oxotetradecanoyl-acp  (cytosol_0)
   Genes: kb|g.261699.CDS.1107 and kb|g.261699.CDS.1105

12. (3R)-3-Hydroxytetradecanoyl-[acyl-carrier-protein]:NADP+, EC 2.3.1.86
   HMA + NADP <=> H+ + 3-oxotetradecanoyl-acp + NADPH  (cytosol_0)
   Genes: kb|g.261699.CDS.237 or kb|g.261699.CDS.99 or kb|g.261699.CDS.96 or kb|g.261699.CDS.687 or kb|g.261699.CDS.89 or kb|g.261699.CDS.1037 or kb|g.261699.CDS.1033

13. Decanoyl-[acyl-carrier protein]:malonyl-[acyl-carrier-protein], EC 2.3.1.86
   Decanoyl-ACP + H+ + Malonyl-acyl-carrierprotein- => 3-oxododecanoyl-acp + ACP + CO2  (cytosol_0)
   Genes: kb|g.261699.CDS.1107 and kb|g.261699.CDS.1105

14. (3R)-3-Hydroxydodecanoyl-[acyl-carrier-protein]:NADP+ oxidoreductase, EC 2.3.1.86
   NADP + D-3-Hydroxydodecanoyl-[acp] <=> 3-oxododecanoyl-acp + H+ + NADPH  (cytosol_0)
   Genes: kb|g.261699.CDS.237 or kb|g.261699.CDS.99 or kb|g.261699.CDS.96 or kb|g.261699.CDS.687 or kb|g.261699.CDS.89 or kb|g.261699.CDS.1037 or kb|g.261699.CDS.1033

15. Tetradecanoyl-[acyl-carrier protein]:malonyl-[acyl-carrier-protein], EC 2.3.1.86
   H+ + Malonyl-acyl-carrierprotein- + Myristoyl-ACP => ACP + 3-oxohexadecanoyl-acp + CO2  (cytosol_0)
   Genes: kb|g.261699.CDS.1107 and kb|g.261699.CDS.1105

16. (3R)-3-Hydroxypalmitoyl-[acyl-carrier-protein]:NADP+ oxidoreductase, EC 2.3.1.86
   R-3-hydroxypalmitoyl-acyl-carrierprotein- + NADP <=> 3-oxohexadecanoyl-acp + H+ + NADPH  (cytosol_0)
   Genes: kb|g.261699.CDS.237 or kb|g.261699.CDS.99 or kb|g.261699.CDS.96 or kb|g.261699.CDS.687 or kb|g.261699.CDS.89 or kb|g.261699.CDS.1037 or kb|g.261699.CDS.1033

17. Octanoyl-[acyl-carrier protein]:malonyl-[acyl-carrier-protein], EC 2.3.1.86
   H+ + Malonyl-acyl-carrierprotein- + Octanoyl-ACP => ACP + CO2 + 3-oxodecanoyl-acp  (cytosol_0)
   Genes: kb|g.261699.CDS.1107 and kb|g.261699.CDS.1105

18. (3R)-3-Hydroxydecanoyl-[acyl-carrier-protein]:NADP+ oxidoreductase, EC 2.3.1.86
   (R)-3-Hydroxydecanoyl-[acyl-carrier protein] + NADP <=> H+ + 3-oxodecanoyl-acp + NADPH  (cytosol_0)
   Genes: kb|g.261699.CDS.237 or kb|g.261699.CDS.99 or kb|g.261699.CDS.96 or kb|g.261699.CDS.687 or kb|g.261699.CDS.89 or kb|g.261699.CDS.1037 or kb|g.261699.CDS.1033

19. Dodecanoyl-[acyl-carrier protein]:malonyl-CoA, EC 1.3.1.9
   H+ + (2E)-Dodecenoyl-[acp] + NADH => Dodecanoyl-ACP + NAD  (cytosol_0)
   Genes: kb|g.261699.CDS.90

20. Butyryl-[acyl-carrier protein]:malonyl-CoA, EC 1.3.1.9
   H+ + NADH + But-2-enoyl-[acyl-carrier protein] => Butyryl-ACP + NAD  (cytosol_0)
   Genes: kb|g.261699.CDS.90

21. Octanoyl-[acyl-carrier protein]:malonyl-CoA, EC 1.3.1.9
   (2E)-Octenoyl-[acp] + H+ + NADH => Octanoyl-ACP + NAD  (cytosol_0)
   Genes: kb|g.261699.CDS.90

22. Tetradecanoyl-[acyl-carrier protein]:malonyl-CoA, EC 1.3.1.9
   H+ + (2E)-Tetradecenoyl-[acp] + NADH => NAD + Myristoyl-ACP  (cytosol_0)
   Genes: kb|g.261699.CDS.90

23. Hexanoyl-[acyl-carrier protein]:malonyl-CoA, EC 1.3.1.9
   H+ + NADH + (2E)-Hexenoyl-[acp] => Hexanoyl-ACP + NAD  (cytosol_0)
   Genes: kb|g.261699.CDS.90

24. Decanoyl-[acyl-carrier protein]:malonyl-CoA, EC 1.3.1.9
   (2E)-Decenoyl-[acp] + H+ + NADH => Decanoyl-ACP + NAD  (cytosol_0)
   Genes: kb|g.261699.CDS.90

Genes: kb|g.261699.CDS.90, kb|g.261699.CDS.237, kb|g.261699.CDS.99, kb|g.261699.CDS.96, kb|g.261699.CDS.687, kb|g.261699.CDS.89, kb|g.261699.CDS.1037, kb|g.261699.CDS.1033, kb|g.261699.CDS.1107, kb|g.261699.CDS.1105, kb|g.261699.CDS.1108

Subsystem: Fatty acid biosynthesis